# Mannose type O-glycan biosynthesis - Amycolatopsis mediterranei U32
KEGG pathway amd00515
Organism: Amycolatopsis mediterranei U32 (Prokaryotes > Bacteria > Actinomycetota > Amycolatopsis)
The steps and any description are KEGG's general ones. This genome's genes are matched to them by orthology.
Class: Metabolism > Glycan biosynthesis and metabolism

Biosynthesis of mammalian O-mannosyl glycans is initiated by the transfer of mannose from mannose-P-Dol to serine or threonine residue, followed by extensions with N-acetylglucosamine (GlcNAc) and galactose (Gal) to generate core M1, M2 and M3 glycans. Core M1 and M2 glycans can then be further attached by fucose residues, sialic acid terminals and sulfatded glucuroinc acid terminals. Core M3 glycan is involved in the synthesis of alpha-dystroglycan, a heavily glycosylated protein found in muscle and brain tissues. Core M3 glycan contains a tandem repeat of ribitol 5-phosphate (Rbo5P) and -alpha3-GlcA-beta3-Xyl- repeating structures. Defects of genes encoding core glycans and modified core M3 glycans are associated with various congenital diseases, such as muscular dystrophies caused by reduced O-mannosylation of alpha-dystroglycan in skeletal muscles.

Reactions:
- Dolichyl phosphate D-mannose + [Protein]-L-serine => (Man)1 (Ser/Thr)1. Dolichyl phosphate D-mannose + [Protein]-L-serine <=> Dolichyl phosphate + G13027 (R07620, EC 2.4.1.109). Catalysed by dolichyl-phosphate-mannose-protein mannosyltransferase: AMED_8260.

Compounds on the reference map, across all species:
CTP; CDP-ribitol; D-Ribitol 5-phosphate; [Protein]-L-serine; Dolichyl phosphate D-mannose; (GlcNAc)1 (Man)1 (Ser/Thr)1; (Man)1 (Ser/Thr)1; (GlcNAc)2 (Man)1 (Ser/Thr)1; (Gal)1 (GlcA)1 (GlcNAc)1 (Man)1 (Ser/Thr)1; (Gal)2 (GlcA)1 (GlcNAc)2 (Man)1 (Ser/Thr)1; O-Mannose core M1; (Gal)1 (GlcNAc)1 (Man)1 (Neu5Ac)1 (Ser/Thr)1; O-Mannose core M2; (GlcNAc)1 (Man)1 (Ser/Thr)1; (Gal)1 (GlcA)1 (GlcNAc)1 (Man)1 (S)1 (Ser/Thr)1; (Gal)2 (GlcA)1 (GlcNAc)2 (Man)1 (S)1 (Ser/Thr)1; (Gal)2 (GlcNAc)2 (Man)1 (Neu5Ac)2 (Ser/Thr)1; O-mannose core M3; Phospho-core M3; (GalNAc)1 (GlcNAc)1 (Man)1 (Rib-ol)1 (P)2 (Ser/Thr)1; (GalNAc)1 (GlcNAc)1 (Man)1 (Rib-ol)2 (P)3 (Ser/Thr)1; (GalNAc)1 (GlcNAc)1 (Man)1 (Rib-ol)2 (Xyl)1 (P)3 (Ser/Thr)1; (GalNAc)1 (GlcA)1 (GlcNAc)1 (Man)1 (Rib-ol)2 (Xyl)1 (P)3 (Ser/Thr)1; (GalNAc)1 (GlcA)1 (GlcNAc)1 (Man)1 (Rib-ol)2 (Xyl)2 (P)3 (Ser/Thr)1; (GalNAc)1 (GlcA)2 (GlcNAc)1 (Man)1 (Rib-ol)2 (Xyl)2 (P)3 (Ser/Thr)1; (GalNAc)1 (GlcA)2 (GlcNAc)1 (Man)1 (Rib-ol)2 (Xyl)2 (*)1 (P)3 (Ser/Thr)1; (Gal)1 (GlcNAc)1 (LFuc)1 (Man)1 (Ser/Thr)1
